Generated by homology with MetaCyc database (JunGeng/Microbiota-D3): mycolate biosynthesis
Organism: Phocaeicola dorei DSM 17855
9 reactions and 1 gene.

- Malonyl-acyl-carrierprotein- + H+ + a cis-delta19-C38:1-[acp] => Acyl carrier protein + CO2 + a cis-delta21-3-oxo-C40:1-[acp] in the system. cis-delta19-C38:1-[acyl-carrier protein]:malonyl-[acyl-carrier protein] malonyltransferase, encoded by GKD17_RS21560.
- Malonyl-acyl-carrierprotein- + H+ + a cis-delta15-C34:1-[acp] => Acyl carrier protein + CO2 + a cis-delta17-3-oxo-C36:1-[acp] in the system. cis-delta15-C34:1-[acyl-carrier protein]:malonyl-[acyl-carrier protein] malonyltransferase, encoded by GKD17_RS21560.
- Malonyl-acyl-carrierprotein- + H+ + a (7Z)-hexacos-7-enoyl-[acp] => Acyl carrier protein + CO2 + a (9Z)-3-oxooctacos-9-enoyl-[acp] in the system. cis-delta7-C26:1-[acyl-carrier protein]:malonyl-[acyl-carrier protein] malonyltransferase, encoded by GKD17_RS21560.
- Malonyl-acyl-carrierprotein- + H+ + a (3Z)-docos-3-enoyl-[acp] => Acyl carrier protein + CO2 + a (5Z)-3-oxotetracos-5-enoyl-[acp] in the system. cis-docos-3-enoyl-[acyl-carrier protein]:malonyl-[acyl-carrier protein] malonyltransferase, encoded by GKD17_RS21560.
- Malonyl-acyl-carrierprotein- + H+ + a cis-delta13-C32:1-[acp] => Acyl carrier protein + CO2 + a cis-delta15-3-oxo-C34:1-[acp] in the system. cis-delta13-C32:1-[acyl-carrier protein]:malonyl-[acyl-carrier protein] malonyltransferase, encoded by GKD17_RS21560.
- Malonyl-acyl-carrierprotein- + H+ + a cis-delta11-C30:1-[acp] => Acyl carrier protein + CO2 + a cis-delta13-3-oxo-C32:1-[acp] in the system. cis-delta11-C30:1-[acyl-carrier protein]:malonyl-[acyl-carrier protein] malonyltransferase, encoded by GKD17_RS21560.
- Malonyl-acyl-carrierprotein- + H+ + a cis-delta17-C36:1-[acp] => Acyl carrier protein + CO2 + a cis-delta19-3-oxo-C38:1-[acp] in the system. cis-delta17-C36:1-[acyl-carrier protein]:malonyl-[acyl-carrier protein] malonyltransferase, encoded by GKD17_RS21560.
- Malonyl-acyl-carrierprotein- + H+ + a (5Z)-tetracos-5-enoyl-[acp] => Acyl carrier protein + CO2 + a (7Z)-3-oxohexacos-7-enoyl-[acp] in the system. cis-delta5-C24:1-[acyl-carrier protein]:malonyl-[acyl-carrier protein] malonyltransferase, encoded by GKD17_RS21560.
- Malonyl-acyl-carrierprotein- + H+ + a cis-delta9-C28:1-[acp] => Acyl carrier protein + CO2 + a cis-delta11-3-oxo-C30:1-[acp] in the system. cis-delta9-C28:1-[acyl-carrier protein]:malonyl-[acyl-carrier protein] malonyltransferase, encoded by GKD17_RS21560.